2025-01-21-gap-filled-all-independent (C-CoMP-STC/GEM-mit1002): Sulfur metabolism
Organism: an organism or community that the file does not name
7 reactions and 4 genes.
The model file names no subsystems; reactions are grouped by the subsystem or pathway that their identifiers have in BiGG, VMH, KEGG or MetaCyc, so a group may be only a fragment of its pathway.

- HCN + H2S2O3 <-> H+ + Sulfite + Thiocyanate in the cytosol. thiosulfate:cyanide sulfurtranserase (EC 2.8.1.1), encoded by 61_gene.
- 3 NADPH + 3 H+ + Sulfite -> 3 H2O + 3 NADP + H2S in the cytosol. hydrogen-sulfide:NADP+ oxidoreductase (EC 1.8.1.2, 1.8.2.2), no gene assigned.
- NH3 + H+ + 2-Oxobutyrate + H2S -> H2O + Homocysteine in the cytosol. L-homocysteine hydrogen-sulfide-lyase (deaminating; 2-oxobutanoate-forming) (EC 4.4.1.2), no gene assigned.
- H2O + 3-phosphoadenylylsulfate -> Phosphate + APS in the cytosol. 3'-Phospho-5'-adenylyl sulfate 3'-phosphohydrolase (EC 3.1.3.7), encoded by 3872_gene.
- APS + FADH2 -> FAD + AMP + 2 H+ + Sulfite in the cytosol. AMP,sulfite:acceptor oxidoreductase (adenosine-5'-phosphosulfate-forming) (EC 1.8.99.2), no gene assigned.
- 3-phosphoadenylylsulfate + trdrd -> Adenosine 3-5-bisphosphate + H+ + Sulfite + trdox in the cytosol. adenosine 3',5'-bisphosphate,sulfite:oxidized-thioredoxin oxidoreductase (3'-phosphoadenosine-5'-phosphosulfate -forming) (EC 1.8.4.8), encoded by 1266_gene and 500_gene.
- AMP + Sulfate + 2 H+ -> H2O + APS in the cytosol. Adenylylsulfate sulfohydrolase (EC 3.6.2.1), no gene assigned.

Genes: 61_gene, 3872_gene, 1266_gene, 500_gene